Cardiolipin Biosynthesis CL(18:3(9Z,12Z,15Z)/20:4(5Z,8Z,11Z,14Z)/20:4(8Z,11Z,14Z,17Z)/20:4(8Z,11Z,14Z,17Z)) (SMP0086590, PW087609)

Organism: Caenorhabditis elegans
Category: Metabolite Pathway / Metabolic

Summary
Cardiolipin (CL) is an important component of the inner mitochondrial membrane where it constitutes about 20% of the total lipid composition. It is essential for the optimal function of numerous enzymes that are involved in mitochondrial energy metabolism (Wikipedia). Cardiolipin biosynthesis occurs mainly in the mitochondria, but there also exists an alternative synthesis route for CDP-diacylglycerol that takes place in the endoplasmic reticulum. This second route may supplement this pathway. All membrane-localized enzymes are coloured dark green in the image. First, dihydroxyacetone phosphate (or glycerone phosphate) from glycolysis is used by the cytosolic enzyme glycerol-3-phosphate dehydrogenase [NAD(+)] to synthesize sn-glycerol 3-phosphate. Second, the mitochondrial outer membrane enzyme glycerol-3-phosphate acyltransferase esterifies an acyl-group to the sn-1 position of sn-glycerol 3-phosphate to form 1-acyl-sn-glycerol 3-phosphate (lysophosphatidic acid or LPA). Third, the enzyme 1-acyl-sn-glycerol-3-phosphate acyltransferase converts LPA into phosphatidic acid (PA or 1,2-diacyl-sn-glycerol 3-phosphate) by esterifying an acyl-group to the sn-2 position of the glycerol backbone. PA is then transferred to the inner mitochondrial membrane to continue cardiolipin synthesis. Fourth, magnesium-dependent phosphatidate cytidylyltransferase catalyzes the conversion of PA into CDP-diacylglycerol. Fifth, CDP-diacylglycerol--glycerol-3-phosphate 3-phosphatidyltransferase synthesizes phosphatidylglycerophosphate (PGP). Sixth, phosphatidylglycerophosphatase and protein-tyrosine phosphatase dephosphorylates PGP to form phosphatidylglycerol (PG). Last, cardiolipin synthase catalyzes the synthesis of cardiolipin by transferring a phosphatidyl group from a second CDP-diacylglycerol to PG.

Reactions
1. NADH + Dihydroxyacetone phosphate + Hydrogen Ion => NAD + Glycerol 3-phosphate; catalyst: Glycerol-3-phosphate dehydrogenase [NAD(+)], cytoplasmic (gpdh-2)
2. alpha-Linolenoyl-CoA + Glycerol 3-phosphate => Coenzyme A + LPA(18:3(9Z,12Z,15Z)/0:0); catalyst: Probable glycerol-3-phosphate acyltransferase, mitochondrial (acl-6)
3. Arachidonyl-CoA + LPA(18:3(9Z,12Z,15Z)/0:0) => Coenzyme A + PA(18:3(9Z,12Z,15Z)/20:4(5Z,8Z,11Z,14Z)); catalyst: Putative 1-acyl-sn-glycerol-3-phosphate acyltransferase acl-1 (acl-1)
4. Transport: PA(18:3(9Z,12Z,15Z)/20:4(5Z,8Z,11Z,14Z)) [Mitochondrial Outer Membrane] => PA(18:3(9Z,12Z,15Z)/20:4(5Z,8Z,11Z,14Z)) [Mitochondrial Inner Membrane]
5. Cytidine triphosphate + PA(18:3(9Z,12Z,15Z)/20:4(5Z,8Z,11Z,14Z)) => CDP-DG(18:3(9Z,12Z,15Z)/20:4(5Z,8Z,11Z,14Z)) + Pyrophosphate; catalyst: Phosphatidate cytidylyltransferase (cdgs-1); EC 2.7.7.41
6. CDP-DG(18:3(9Z,12Z,15Z)/20:4(5Z,8Z,11Z,14Z)) + Glycerol 3-phosphate => Cytidine monophosphate + PGP(18:3(9Z,12Z,15Z)/20:4(5Z,8Z,11Z,14Z)); catalyst: CDP-diacylglycerol--glycerol-3-phosphate 3-phosphatidyltransferase (pgs-1); EC 2.7.8.5
7. PGP(18:3(9Z,12Z,15Z)/20:4(5Z,8Z,11Z,14Z)) + Water => PG(18:3(9Z,12Z,15Z)/20:4(5Z,8Z,11Z,14Z)) + Phosphate; catalyst: Uncharacterized protein (F13D11.3)
8. PG(18:3(9Z,12Z,15Z)/20:4(5Z,8Z,11Z,14Z)) + CDP-DG(20:4(8Z,11Z,14Z,17Z)/20:4(8Z,11Z,14Z,17Z)) => Cytidine monophosphate + CL(18:3(9Z,12Z,15Z)/20:4(5Z,8Z,11Z,14Z)/20:4(8Z,11Z,14Z,17Z)/20:4(8Z,11Z,14Z,17Z)); catalyst: Probable cardiolipin synthase (CMP-forming) (crls-1)

Linked pathways
Glycolysis via Dihydroxyacetone phosphate

Proteins
Probable glycerol-3-phosphate dehydrogenase 2 (gpdh-2, P34517); Probable cardiolipin synthase (CMP-forming) (crls-1, O01916); Uncharacterized protein (F13D11.3, Q19388); CDP-diacylglycerol--glycerol-3-phosphate 3-phosphatidyltransferase (pgs-1, Q9BL79); Phosphatidate cytidylyltransferase (cdgs-1, P53439); Putative 1-acyl-sn-glycerol-3-phosphate acyltransferase acl-1 (acl-1, Q93841); Probable glycerol-3-phosphate acyltransferase, mitochondrial (acl-6, Q22949)

Metabolites
Arachidonyl-CoA; CDP-DG(18:3(9Z,12Z,15Z)/20:4(5Z,8Z,11Z,14Z)); CDP-DG(20:4(8Z,11Z,14Z,17Z)/20:4(8Z,11Z,14Z,17Z)); CL(18:3(9Z,12Z,15Z)/20:4(5Z,8Z,11Z,14Z)/20:4(8Z,11Z,14Z,17Z)/20:4(8Z,11Z,14Z,17Z)); Coenzyme A; Cytidine monophosphate; Cytidine triphosphate; Dihydroxyacetone phosphate; Glycerol 3-phosphate; Hydrogen Ion; LPA(18:3(9Z,12Z,15Z)/0:0); NAD; NADH; PA(18:3(9Z,12Z,15Z)/20:4(5Z,8Z,11Z,14Z)); PG(18:3(9Z,12Z,15Z)/20:4(5Z,8Z,11Z,14Z)); PGP(18:3(9Z,12Z,15Z)/20:4(5Z,8Z,11Z,14Z)); Phosphate; Pyrophosphate; Water; alpha-Linolenoyl-CoA

References
PMID 22409430, PMID 28978773, PMID 26121959, PMID 7906398, PMID 9851916, PMID 24449268